One subsystem of Path2Models BMID000000141843, a genome-scale metabolic model of Clostridium botulinum (strain Loch Maree / Type A3): 27 reactions and 45 genes.
The model assigns no subsystems; reactions are grouped by the KEGG pathway of their KEGG reaction, so a group may be only a fragment of its pathway. Arrows are two-way because the pipeline did not curate directions.

1. ATP:L-aspartate 4-phosphotransferase, EC 2.7.2.4
   ATP + L-aspartate(1-) <-> 4-phosphonato-L-aspartic acid(2-) + ADP  (intracellular)
   Genes: CLK_1104 or CLK_1785 or CLK_2754 or MetaCyc_GH05_1761_MONOMER or MetaCyc_GH05_2439_MONOMER or MetaCyc_GH05_3408_MONOMER
   KEGG R00480

2. L-Aspartate-4-semialdehyde:NADP+ oxidoreductase (phosphorylating), EC 1.2.1.11
   H(+) + 4-phosphonato-L-aspartic acid(2-) + NADPH <-> L-aspartate 4-semialdehyde + NADP(+) + phosphate  (intracellular)
   Genes: CLK_2548 or MetaCyc_GH05_3202_MONOMER
   KEGG R02291

3. L-Homoserine:NAD+ oxidoreductase, EC 1.1.1.3
   H(+) + NADH(2-) + L-aspartate 4-semialdehyde <-> L-homoserine zwitterion + NAD(+)  (intracellular)
   Genes: CLK_1105 or CLK_1265
   KEGG R01773

4. ATP:L-homoserine O-phosphotransferase, EC 2.7.1.39
   H(+) + O-phosphonato-L-homoserine(2-) + ADP <-> ATP + L-homoserine zwitterion  (intracellular)
   Genes: CLK_1103 or MetaCyc_GH05_1760_MONOMER
   KEGG R01771

5. L-homoserine:NADP+ oxidoreductase, EC 1.1.1.3
   H(+) + L-aspartate 4-semialdehyde + NADPH <-> L-homoserine zwitterion + NADP(+)  (intracellular)
   Genes: CLK_1105 or CLK_1265 or MetaCyc_GH05_1762_MONOMER or MetaCyc_GH05_1921_MONOMER
   KEGG R01775

6. 3-Phospho-D-glycerate:NAD+ 2-oxidoreductase, EC 1.1.1.95
   H(+) + NADH(2-) + 3-phospho-hydroxypyruvate <-> 3-phospho-D-glycerate + NAD(+)  (intracellular)
   Genes: CLK_0567 or MetaCyc_GH05_1229_MONOMER
   KEGG R01513

7. 2-Phospho-D-glycerate 2,3-phosphomutase, EC 5.4.2.1, 5.4.2.4
   3-phospho-D-glycerate <-> 2-phospho-D-glycerate  (intracellular)
   Genes: CLK_3411 or MetaCyc_GH05_831_MONOMER or MetaCyc_GH05_264_MONOMER
   KEGG R01518

8. dihydrolipoylprotein:NAD+ oxidoreductase, EC 1.8.1.4
   H(+) + NADH(2-) + lipoylprotein <-> dihydrolipoylprotein + NAD(+)  (intracellular)
   Genes: CLK_0101 or CLK_1098
   KEGG R03815

9. S-aminomethyldihydrolipoylprotein:(6S)-tetrahydrofolate aminomethyltransferase (ammonia-forming), EC 2.1.2.10
   NH4(+) + dihydrolipoylprotein + (6R)-5,10-methylenetetrahydrofolate <-> (6S)-5,6,7,8-tetrahydrofolate + S(8)-aminomethyldihydrolipoylprotein  (intracellular)
   Genes: CLK_0097 or CLK_1980
   KEGG R04125

10. glycine:lipoylprotein oxidoreductase (decarboxylating and acceptor-aminomethylating), EC 1.4.4.2
   CO(2) + S(8)-aminomethyldihydrolipoylprotein <-> glycine + lipoylprotein  (intracellular)
   Genes: CLK_0099 or CLK_0100
   KEGG R03425

11. L-Allothreonine acetaldehyde-lyase, EC 4.1.2.48, 4.1.2.49, 4.1.2.5
   glycine + acetaldehyde <-> L-allothreonine zwitterion  (intracellular)
   Genes: CLK_1673 or MetaCyc_GH05_2329_MONOMER
   KEGG R06171

12. 5,10-Methylenetetrahydrofolate:glycine hydroxymethyltransferase, EC 2.1.2.1
   (6R)-5,10-methylenetetrahydrofolate + H2O + glycine <-> L-serine + (6S)-5,6,7,8-tetrahydrofolate  (intracellular)
   Genes: CLK_1980 or CLK_0097 or MetaCyc_GH05_2632_MONOMER
   KEGG R00945

13. L-serine ammonia-lyase, EC 4.2.1.13, 4.3.1.15, 4.3.1.17, 4.3.1.19
   NH4(+) + pyruvate <-> L-serine  (intracellular)
   Genes: CLK_0657 or CLK_0658 or CLK_2949 or MetaCyc_GH05_1319_MONOMER or MetaCyc_GH05_1320_MONOMER
   KEGG R00220

14. CDP-diacylglycerol:L-serine 3-phosphatidyltransferase, EC 2.7.8.8
   H(+) + CMP + 3-sn-phosphatidyl-L-serine <-> a CDP-diacylglycerol + L-serine  (intracellular)
   Genes: CLK_3377 or MetaCyc_GH05_230_MONOMER
   KEGG R01800

15. L-Serine:glyoxylate aminotransferase, EC 2.6.1.45
   L-serine + glyoxylate <-> glycine + 3-hydroxypyruvate  (intracellular)
   Genes: CLK_1980
   KEGG R00588

16. L-threonine acetaldehyde-lyase (glycine-forming), EC 4.1.2.48, 4.1.2.5
   glycine + acetaldehyde <-> L-threonine zwitterion  (intracellular)
   Genes: CLK_1673 or MetaCyc_GH05_2329_MONOMER
   KEGG R00751

17. L-threonine ammonia-lyase (2-oxobutanoate-forming), EC 4.3.1.19
   NH4(+) + 2-oxobutanoate <-> L-threonine zwitterion  (intracellular)
   Genes: CLK_2949 or MetaCyc_GH05_3601_MONOMER
   KEGG R00996

18. O-phospho-L-homoserine phosphate-lyase (adding water;L-threonine-forming), EC 4.2.3.1, 4.2.99.2
   O-phosphonato-L-homoserine(2-) + H2O <-> L-threonine zwitterion + phosphate  (intracellular)
   Genes: CLK_0421 or CLK_1102 or MetaCyc_GH05_1083_MONOMER or MetaCyc_GH05_1759_MONOMER
   KEGG R01466

19. L-threonine:NAD+ oxidoreductase, EC 1.1.1.103
   2 H(+) + NADH(2-) + L-2-amino-3-oxobutanoate <-> L-threonine zwitterion + NAD(+)  (intracellular)
   KEGG R01465

20. sarcosine:oxygen oxidoreductase (demethylating), EC 1.5.3.1
   H2O + sarcosine + dioxygen <-> hydrogen peroxide + glycine + formaldehyde  (intracellular)
   KEGG R00610

21. O-phospho-L-serine phosphohydrolase, EC 3.1.3.2, 3.1.3.26, 3.1.3.3, 3.1.3.8
   H2O + O-phospho-L-serine <-> L-serine + phosphate  (intracellular)
   KEGG R00582

22. L-serine hydro-lyase (adding homocysteine; L-cystathionine-forming), EC 4.2.1.22
   H2O + L-cystathionine dizwitterion <-> homocysteine zwitterion + L-serine  (intracellular)
   Genes: MetaCyc_GH05_803_MONOMER or MetaCyc_GH05_1922_MONOMER
   KEGG R01290

23. Trimethylaminoacetate:L-homosysteine S-methyltransferase, EC 2.1.1.5
   homocysteine zwitterion + betaine <-> N,N-dimethylglycine zwitterion + L-methionine zwitterion  (intracellular)
   Genes: CLK_1087
   KEGG R02821

24. Creatine amidinohydrolase, EC 3.5.3.3
   H2O + creatine zwitterion <-> urea + sarcosine  (intracellular)
   KEGG R01566

25. L-cystathionine cysteine-lyase (deaminating; 2-oxobutanoate-forming), EC 4.4.1.1
   H2O + L-cystathionine dizwitterion <-> NH4(+) + 2-oxobutanoate + L-cysteine zwitterion  (intracellular)
   Genes: MetaCyc_GH05_1922_MONOMER
   KEGG R01001

26. aminoacetone:oxygen oxidoreductase(deaminating), EC 1.4.3.21, 1.4.3.4
   NH4(+) + hydrogen peroxide + methylglyoxal <-> ammonioacetone + H2O + dioxygen  (intracellular)
   Genes: CLK_0635
   KEGG R02529

27. 3-Phosphoserine:2-oxoglutarate aminotransferase, EC 2.6.1.52
   2-oxoglutarate + O-phospho-L-serine <-> 3-phospho-hydroxypyruvate + L-glutamate  (intracellular)
   Genes: MetaCyc_GH05_1228_MONOMER
   KEGG R04173

Subsystem: Glycine, serine and threonine metabolism